Histidine metabolism in Arcobacter butzleri JV22
Subsystem of AGORA2 Arcobacter butzleri JV22, a genome-scale metabolic model of Arcobacter butzleri JV22, version 2.01. It holds 13 reactions and 13 genes.

1. ATP phosphoribosyltransferase, EC 2.4.2.17
   ATP + 5-Phospho-alpha-D-ribose 1-diphosphate -> Diphosphate + 1-(5-Phosphoribosyl)-ATP  (cytosol)
   Genes: 888827.3.1406_3.peg

2. phosphoribosyl-ATP pyrophosphatase, EC 3.6.1.31
   Water + 1-(5-Phosphoribosyl)-ATP -> proton + Diphosphate + 1-(5-Phosphoribosyl)-AMP  (cytosol)
   Genes: 888827.3.1395_5_4.peg

3. phosphoribosyl-AMP cyclohydrolase, EC 3.5.4.19
   Water + 1-(5-Phosphoribosyl)-AMP -> 1-(5-Phosphoribosyl)-5-[(5-phosphoribosylamino)methylideneamino]imidazole-4-carboxamide  (cytosol)
   Genes: 888827.3.1395_5_4.peg

4. 1-(5-phosphoribosyl)-5-[(5-phosphoribosylamino)methylideneamino)imidazole-4-carboxamide isomerase, EC 5.3.1.16
   1-(5-Phosphoribosyl)-5-[(5-phosphoribosylamino)methylideneamino]imidazole-4-carboxamide <-> 5-[(5-phospho-1-deoxyribulos-1-ylamino)methylideneamino]-1-(5-phosphoribosyl)imidazole-4-carboxamide  (cytosol)
   Genes: 888827.3.1771_6.peg

5. Imidazole-glycerol-3-phosphate synthase, EC 2.4.2.-
   L-glutamine + 5-[(5-phospho-1-deoxyribulos-1-ylamino)methylideneamino]-1-(5-phosphoribosyl)imidazole-4-carboxamide -> 5-Amino-1-(5-Phospho-D-ribosyl)imidazole-4-carboxamide + D-erythro-1-(Imidazol-4-yl)glycerol 3-phosphate + L-glutamate + proton  (cytosol)
   Genes: 888827.3.1070_7.peg or 888827.3.1090_7.peg or 888827.3.1773_7.peg

6. imidazoleglycerol-phosphate dehydratase, EC 4.2.1.19
   D-erythro-1-(Imidazol-4-yl)glycerol 3-phosphate -> Water + 3-(Imidazol-4-yl)-2-oxopropyl phosphate  (cytosol)
   Genes: 888827.3.579_8.peg

7. Histidinol-phosphate aminotransferase (EC 2.6.1.9)
   2-Oxoglutarate + L-Histidinol phosphate <-> L-glutamate + 3-(Imidazol-4-yl)-2-oxopropyl phosphate  (cytosol)
   Genes: 888827.3.2336_9.peg

8. histidinol-phosphatase, EC 3.1.3.15
   Water + L-Histidinol phosphate -> L-Histidinol + hydrogenphosphate  (cytosol)
   Genes: 888827.3.2237_11.peg

9. histidinol dehydrogenase, EC 1.1.1.23
   Water + L-Histidinol + 2 Nicotinamide adenine dinucleotide -> 3 proton + L-histidine + 2 Nicotinamide adenine dinucleotide - reduced  (cytosol)
   Genes: 888827.3.1674_15.peg

10. L-histidinol:NAD+ oxidoreductase
   L-Histidinol + Nicotinamide adenine dinucleotide <-> proton + L-Histidinal + Nicotinamide adenine dinucleotide - reduced  (cytosol)
   Genes: HMPREF9401_RS07005

11. L-histidinal:NAD+ oxidoreductase
   Water + L-Histidinal + Nicotinamide adenine dinucleotide -> 2 proton + L-histidine + Nicotinamide adenine dinucleotide - reduced  (cytosol)
   Genes: HMPREF9401_RS07005

12. Imidazole Acetaldeyde Dehydrogenase, EC 1.2.1.3
   Water + imidazole-4-acetaldehyde + Nicotinamide adenine dinucleotide -> 2 proton + imidazol-4-ylacetate + Nicotinamide adenine dinucleotide - reduced  (cytosol)
   Genes: HMPREF9401_RS06975

13. iad[c] amidohydrolase, EC 3.5.1.4
   Water + Indole-3-acetamide -> indole-3-acetate + Ammonium  (cytosol)
   Genes: HMPREF9401_RS04555